Diaphorobacter-nitroreducens (paromita98/RECONSTRUCTION-OF-GENOME-SCALE-METABOLIC-MODEL): lupulone and humulone biosynthesis
Organism: Diaphorobacter nitroreducens
3 reactions and 2 genes.

1. Acetate:CoA ligase (AMP-forming) (rxn00175_c0), EC 6.2.1.1
   ATP + CoA + Acetate -> PPi + H+ + AMP + Acetyl-CoA  (cytosol)
   Genes: NZ_CP016278_1_1104183_1102306 or NZ_CP016278_1_2157925_2155946

2. ATP:acetate adenylyltransferase (rxn00226_c0), EC 6.2.1.1
   ATP + Acetate -> PPi + Acetyl adenylate  (cytosol)
   Genes: NZ_CP016278_1_1104183_1102306 or NZ_CP016278_1_2157925_2155946

3. acetyl adenylate:CoA acetyltransferase (rxn00176_c0), EC 6.2.1.1
   CoA + Acetyl adenylate -> H+ + AMP + Acetyl-CoA  (cytosol)
   Genes: NZ_CP016278_1_1104183_1102306 or NZ_CP016278_1_2157925_2155946